A KEGG organism pathway
Organism: Burkholderia cepacia ATCC 25416 (Prokaryotes > Bacteria > Betaproteobacteria > Burkholderia)
Genes are placed on KEGG's reference pathway by orthology. The organism may not use every step.

## Reactions
- L-Methionine => S-Adenosyl-L-methionine. Orthophosphate + Diphosphate + S-Adenosyl-L-methionine <=> ATP + L-Methionine + H2O (R00177, EC 2.5.1.6). Catalysed by S-adenosylmethionine synthetase: APZ15_03315.
- cis-beta-D-Glucosyl-2-hydroxycinnamate => cis-2-Hydroxycinnamate. cis-beta-D-Glucosyl-2-hydroxycinnamate + H2O <=> cis-2-Hydroxycinnamate + D-Glucose (R04998, EC 3.2.1.21). Catalysed by beta-glucosidase: APZ15_17365, APZ15_18030.
- 3-Dehydroshikimate => 3,5-Dehydroshikimate. 3-Dehydroshikimate + NADP+ <=> 3,5-Dehydroshikimate + NADPH + H+ (R12885, EC 1.1.1.25). Catalysed by shikimate dehydrogenase: aroE (APZ15_06620), aroE (APZ15_25125).

This pathway is Biosynthesis of various plant secondary metabolites - Burkholderia cepacia ATCC 25416.
KEGG pathway bcep00999
Class: Metabolism > Biosynthesis of other secondary metabolites
